Folate biosynthesis in Mycobacterium gordonae
Subsystem of 1778.15 (emmamglass/ProbioticsAndWomensHealth), a genome-scale metabolic model of Mycobacterium gordonae. It holds 15 reactions and 20 genes.
The model file names no subsystems; reactions are grouped by the subsystem or pathway that their identifiers have in BiGG, VMH, KEGG or MetaCyc, so a group may be only a fragment of its pathway.
Gene identifiers with a prefix, such as mcx:BN42_20828, appear to be sequence matches in KEGG and can belong to other species.

1. Aminodeoxychorismate Synthase, EC 2.6.1.85
   Chorismate + L-Glutamine ⇌ ADC + L-Glutamate  (cytosol)
   Genes: mcx:BN42_20828 or rha:RHA1_ro06665 or mli:MULP_00015

2. 7,8-dihydrofolate synthetase, EC 6.3.2.12, 6.3.2.17
   Dihydropteroate + ATP + L-Glutamate → Dihydrofolate + ADP + Phosphate + H+  (cytosol)
   Genes: mshg:MSG_03452

3. Aminodeoxychorismate Lyase, EC 4.1.3.38
   ADC → ABEE + Pyruvate + H+  (cytosol)
   Genes: mkn:MKAN_10840

4. (2-amino-4-hydroxy-7,8-dihydropteridin-6-yl)methyl-diphosphate:4-aminobenzoate 2-amino-4-hydroxydihydropteridine-6-methenyltransferase, EC 2.5.1.15
   ABEE + 2-Amino-4-hydroxy-6-hydroxymethyl-7-8-dihydropteridinediphosphate → PPi + Dihydropteroate  (cytosol)
   Genes: mkn:MKAN_12435 or mcz:BN45_30269

5. 2-Amino-4-hydroxy-6-hydroxymethyl-7,8-dihydropteridine:4-, EC 2.5.1.15
   ABEE + 6-hydroxymethyl dihydropterin ⇌ H2O + Dihydropteroate  (cytosol)
   Genes: mkn:MKAN_12435 or mcz:BN45_30269

6. Gtp 8,9-Hydrolase, EC 3.5.4.16
   H2O + GTP → Formamidopyrimidine nucleoside triphosphate + H+  (cytosol)
   Genes: kst:KSMBR1_1771 or fnf:BSQ88_09570 or mkn:MKAN_12440 or aab:A4R43_03915

7. Formamidopyrimidine Nucleoside Triphosphate Amidohydrolase, EC 3.5.4.16
   H2O + Formamidopyrimidine nucleoside triphosphate ⇌ 2,5-Diaminopyrimidine nucleoside triphosphate + Formate + H+  (cytosol)
   Genes: kst:KSMBR1_1771 or fnf:BSQ88_09570 or mkn:MKAN_12440 or aab:A4R43_03915

8. 2,5-Diaminopyrimidine Nucleoside Triphosphate Mutase, EC 3.5.4.16
   2,5-Diaminopyrimidine nucleoside triphosphate ⇌ 2,5-Diamino-6-(5'-triphosphoryl-3',4'-trihydroxy-2'-oxopentyl)- amino-4-oxopyrimidine  (cytosol)
   Genes: kst:KSMBR1_1771 or fnf:BSQ88_09570 or mkn:MKAN_12440 or aab:A4R43_03915

9. 2-Amino-4-Hydroxy-6-(Erythro-1,2,3-Trihydroxypropyl) Dihydropteridine Triphosphate Hydrolase, EC 3.5.4.16
   2,5-Diamino-6-(5'-triphosphoryl-3',4'-trihydroxy-2'-oxopentyl)- amino-4-oxopyrimidine → H2O + 7,8-Dihydroneopterin 3'-triphosphate  (cytosol)
   Genes: kst:KSMBR1_1771 or fnf:BSQ88_09570 or mkn:MKAN_12440 or aab:A4R43_03915

10. 2-Amino-4-Hydroxy-6-(Erythro-1,2,3-Trihydroxypropyl) Dihydropteridine Triphosphate Phosphohydrolase (Alkaline Optimum), EC 3.1.3.1
   7,8-Dihydroneopterin 3'-triphosphate + 3 H2O → Dihydroneopterin + 3 Phosphate + 2 H+  (cytosol)
   Genes: abo:ABO_1597 or bac:BamMC406_4384 or llm:llmg_1854

11. Dihydroneopterin Aldolase, EC 4.1.2.25
   Dihydroneopterin ⇌ Glycolaldehyde + 6-hydroxymethyl dihydropterin  (cytosol)
   Genes: mpa:MAP_0451

12. 2-amino-4-hydroxy-6-hydroxymethyldihydropteridine diphosphokinase, EC 2.7.6.3
   6-hydroxymethyl dihydropterin + ATP ⇌ 2-Amino-4-hydroxy-6-hydroxymethyl-7-8-dihydropteridinediphosphate + AMP + 2 H+  (cytosol)
   Genes: mkn:MKAN_12425

13. 2-Amino-4-Hydroxy-6-(Erythro-1,2,3-Trihydroxypropyl) Dihydropteridine Triphosphate Lyase, EC 4.2.3.12
   7,8-Dihydroneopterin 3'-triphosphate ⇌ 6-Pyruvoyltetrahydropterin + Triphosphate  (cytosol)
   Genes: stri:C7M71_024790

14. 7,8-Dihydroneopterin 3'-Triphosphate Acetaldehyde-Lyase (6-Carboxy-5,6,7,8-Tetrahydropterin And Triphosphate-Forming), EC 4.1.2.50
   H2O + 7,8-Dihydroneopterin 3'-triphosphate ⇌ 2-amino-4-oxo-3,4,5,6,7,8-hexahydropteridine-6-carboxylate + H+ + Acetaldehyde + Triphosphate  (cytosol)
   Genes: stri:C7M71_024790

15. Molybdenum Cofactor Biosynthesis Protein 1, EC 4.1.99.18
   H2O + GTP → 8-amino-2,12,12-trihydroxy-4,4a,5a,6,9,10,11,11a,12,12a-decahydro-[1,3,2]dioxaphosphinino[4',5':5,6]pyrano[3,2-g]pteridine 2-oxide + PPi + H+  (cytosol)
   Genes: pgm:PGRAT_17940 or mtuh:I917_06110 or mchi:AN480_05510